Arginine and proline metabolism in Finegoldia magna ATCC 29328
Subsystem of Finegoldia magna ATCC 29328 (cgj-tang/MAMBO_MCMC_run), a genome-scale metabolic model of Finegoldia magna ATCC 29328. It holds 16 reactions and 12 genes.
The model file names no subsystems; reactions are grouped by the subsystem or pathway that their identifiers have in BiGG, VMH, KEGG or MetaCyc, so a group may be only a fragment of its pathway.

1. Aminobutyraldehyde dehydrogenase, EC 1.2.1.19
   4-Aminobutanal + Water + Nicotinamide adenine dinucleotide -> 4-Aminobutanoate + 2 proton + Nicotinamide adenine dinucleotide - reduced  (cytosol)
   Genes: g.927.peg.367 [g8] or g.927.peg.1651 [g9]

2. Arginine deiminase, EC 3.5.3.6
   L-argininium(1+) + Water -> L-citrulline + Ammonium  (cytosol)
   Genes: g.927.peg.1198 [g55] or g.927.peg.1198 [g55]

3. ornithine carbamoyltransferase, EC 2.1.3.3
   Carbamoyl phosphate + Ornithine <-> L-citrulline + proton + hydrogenphosphate  (cytosol)
   Genes: g.927.peg.1738 [g244]

4. arginine decarboxylase, EC 4.1.1.19
   L-argininium(1+) + proton -> agmatinium(2+) + carbon dioxide  (cytosol)
   Genes: g.927.peg.726 [g56]

5. carbamoyl-phosphate synthase (glutamine-hydrolysing), EC 6.3.5.5
   2 ATP + L-glutamine + Water + Bicarbonate -> 2 ADP + Carbamoyl phosphate + L-glutamate(1-) + 2 proton + hydrogenphosphate  (cytosol)
   Genes: g.927.peg.692 [g81]

6. N-acetylornithine carbamoyltransferase, EC 2.1.3.9
   N(2)-acetyl-L-ornithine + Carbamoyl phosphate -> N-Acetyl-L-citrulline + hydrogenphosphate  (cytosol)
   Genes: 334413.6.peg.658 [g14]

7. N-succinyl-L-ornithine transcarbamylase, EC 2.1.3.11
   Carbamoyl phosphate + N2-Succinyl-L-ornithine -> hydrogenphosphate + N-succinyl-L-citrulline  (cytosol)

8. N-succinyl-L-citrulline desuccinylase (spontaneous)
   Water + N-succinyl-L-citrulline -> L-citrulline + proton + Succinate  (cytosol)

9. putative succinylornthine synthesis (hypothetical reaction)
   Ornithine + Succinate -> Water + N2-Succinyl-L-ornithine  (cytosol)

10. L-erythro-4-Hydroxyglutamate:2-oxoglutarate aminotransferase, EC 2.6.1.1
   2-Oxoglutarate + erythro-4-hydroxy-L-glutamate(1-) -> 4-hydroxy-2-oxoglutarate(2-) + L-glutamate(1-)  (cytosol)
   Genes: g.927.peg.1211 [g137] or g.927.peg.1582 [g138]

11. L-glutamate 5-semialdehyde dehydratase (spontaneous), EC 2.4.1.38
   L-Glutamate 5-semialdehyde -> 1-Pyrroline-5-carboxylate + Water + proton  (cytosol)
   Genes: Unknown [g2]

12. Gamma-glutamyl-gamma aminobutyric acid dehydrogenase, NAD, EC 1.2.1.-
   gamma-glutamyl-gamma-butyraldehyde + Water + Nicotinamide adenine dinucleotide <-> gamma-glutamyl-gamma aminobutyric acid + 2 proton + Nicotinamide adenine dinucleotide - reduced  (cytosol)
   Genes: g.927.peg.1651 [g9]

13. methylthioadenosine nucleosidase, EC 3.2.2.16
   5-Methylthioadenosine + Water -> 5-Methylthio-D-ribose + Adenine  (cytosol)
   Genes: g.927.peg.538 [g29] and g.927.peg.538 [g29]

14. Succinylarginine dihydrolase, EC 2.6.1.69
   2 Water + 2 proton + N2-Succinyl-L-arginine -> carbon dioxide + 2 Ammonium + N2-Succinyl-L-ornithine  (cytosol)
   Genes: g.927.peg.1198 [g55]

15. Spermidine acetyltransferase, EC 2.3.1.57
   Acetyl-CoA + Spermidine -> N(1)-acetylspermidinium(2+) + Coenzyme A + proton  (cytosol)
   Genes: g.927.peg.1283 [g303]

16. Spermidine acetyltransferase (N8), EC 2.3.1.57
   Acetyl-CoA + Spermidine -> Coenzyme A + proton + N(8)-acetylspermidinium(2+)  (cytosol)
   Genes: g.927.peg.1283 [g303]

Genes: g.927.peg.367, g.927.peg.1651, 334413.6.peg.658, g.927.peg.1198, g.927.peg.726, g.927.peg.692, g.927.peg.1211, g.927.peg.1582, Unknown, g.927.peg.538, g.927.peg.1738, g.927.peg.1283